One subsystem of blankName (saracardoso/Metabolic_Models), a genome-scale metabolic model of Homo sapiens: 572 reactions and 55 genes (part 1 of 4).

1. uptake of 1-OH-midazolam-glucuronide into hepatocytes
   1'-OH-midazolam-glucuronide [extracellular] => 1'-OH-midazolam-glucuronide [cytosol]
   Evidence: PMID 17498391 Closed in the default model.

2. beta oxidation of 3-S-hydroxy-pravastatin-CoA to tatranor-CoA derivative in hepatocytes, mitochondria, EC 1.3.99.-, 4.2.1.17, 1.1.1.211, 2.3.1.16
   2 CoA + 2 FAD + 2 H2O + 2 NAD+ + 3'-S-hydroxy-pravastatin-CoA => 2 acetyl-CoA + 2 FADH2 + 2 H+ + 2 NADH + O2 + 3'-S-hydroxy-pravastatin-tetranor-CoA  (mitochondria)
   Genes: ACADVL or HADHA or HADHB
   Evidence: PMID 1680649

3. 3HPVSTETCOAitm
   3'-S-hydroxy-pravastatin-tetranor-CoA [mitochondria] <=> 3'-S-hydroxy-pravastatin-tetranor-CoA [cytosol]

4. 3HPVSTEThc
   H2O + 3'-S-hydroxy-pravastatin-tetranor-CoA => CoA + H+ + 3'-S-hydroxy-pravastatin-tetranor  (cytosol)

5. efflux of 3-S-hydroxy-pravastatin-tetranor into bile
   ATP [cytosol] + H2O [cytosol] + 3'-S-hydroxy-pravastatin-tetranor [cytosol] => ADP [cytosol] + H+ [cytosol] + Pi [cytosol] + 3'-S-hydroxy-pravastatin-tetranor [extracellular]
   Genes: ABCC2 or ABCB11 or ABCG2
   Evidence: PMID 16714062, 17177112 Closed in the default model.

6. exit of 3-S-hydroxy-pravastatin-tetranor into hepatic vein
   3'-S-hydroxy-pravastatin-tetranor [cytosol] <=> 3'-S-hydroxy-pravastatin-tetranor [extracellular]
   Evidence: PMID 1680649, 11192473, 9804052, 16714062, 18563955

7. formation of 3-methoxy-acetaminophen in hepatocytes
   SAM + 3-hydroxy-acetaminophen => H+ + SAH + 3-methoxy-acetaminophen  (cytosol)
   Evidence: PMID 6705983, 3936286, 12418493 Closed in the default model.

8. sulphation of 3-methoxy-acetaminophen in hepatocytes
   PAPS + SAH + 3-methoxy-acetaminophen => PAP + SAM + sulphate-conjugate-3-methoxy-acetaminophen  (cytosol)
   Evidence: PMID 1026559, 11215692 Closed in the default model.

9. efflux of sulphate-conjugate-3-methoxy-acetaminophen into hepatic vein
   ATP [cytosol] + H2O [cytosol] + sulphate-conjugate-3-methoxy-acetaminophen [cytosol] => ADP [cytosol] + H+ [cytosol] + Pi [cytosol] + sulphate-conjugate-3-methoxy-acetaminophen [extracellular]
   Evidence: PMID 1026559, 11215692 Closed in the default model.

10. 3MEACMPitr
   3-methoxy-acetaminophen [cytosol] => 3-methoxy-acetaminophen [endoplasmic reticulum] Closed in the default model.

11. glucuronidation of 3-methoxy-acetaminophen in hepatocytes, EC 2.4.1.17
   SAH + UDP-glucuronate + 3-methoxy-acetaminophen => SAM + UDP + glucuronide-conjugate of 3-methoxy-acetaminophen  (endoplasmic reticulum)
   Genes: UGT1A6 or UGT1A9 or UGT1A1
   Evidence: PMID 1026559, 11215692 Closed in the default model.

12. efflux of 3-OH-acetaminophen into hepatic vein
   ATP [cytosol] + H2O [cytosol] + 3-hydroxy-acetaminophen [cytosol] => ADP [cytosol] + H+ [cytosol] + Pi [cytosol] + 3-hydroxy-acetaminophen [extracellular]
   Evidence: PMID 1026559, 11215692 Closed in the default model.

13. oxidation of 3-alpha-iso-pravastatin to 5,6-epoxy-3-alpha-iso-pravastatin in hepatocytes, EC 1.14.13.-
   H+ + NADPH + O2 + 3-alpha-iso-pravastatin => H2O + NADP+ + 5,6-epoxy-3-alpha-iso-pravastatin  (endoplasmic reticulum)
   Genes: CYP3A4
   Evidence: PMID 9929499, 1680649, 9804052, 11192474 Closed in the default model.

14. 56EPPVSitr
   5,6-epoxy-3-alpha-iso-pravastatin [endoplasmic reticulum] => 5,6-epoxy-3-alpha-iso-pravastatin [cytosol] Closed in the default model.

15. efflux of 5,6-epoxy-3-alpha-iso-pravastatin into bile
   ATP [cytosol] + H2O [cytosol] + 5,6-epoxy-3-alpha-iso-pravastatin [cytosol] => ADP [cytosol] + H+ [cytosol] + Pi [cytosol] + 5,6-epoxy-3-alpha-iso-pravastatin [extracellular]
   Genes: ABCC2 or ABCB11 or ABCG2
   Evidence: PMID 16714062, 17177112 Closed in the default model.

16. exit of 5,6-epoxy-3-alpha-iso-pravastatin into hepatic vein
   5,6-epoxy-3-alpha-iso-pravastatin [cytosol] => 5,6-epoxy-3-alpha-iso-pravastatin [extracellular]
   Evidence: PMID 1680649, 11192473, 9804052, 16714062, 18563955 Closed in the default model.

17. exit of 5-hydroxy-fluvastatin-glucuronide into hepatic vein for excretion in urine
   5-hydroxy-fluvastatin-glucuronide [cytosol] => 5-hydroxy-fluvastatin-glucuronide [extracellular]
   Evidence: PMID 8104114, 11368292 Closed in the default model.

18. conversion of 6-beta-carboxy simvastatin lactone to acid form, EC 3.1.1.2
   H2O + 6'-beta-carboxy-simvastatin-lactone form => H+ + 6'-beta-carboxy-simvastatin-acid form  (cytosol)
   Genes: PON3
   Evidence: PMID 1976071, 9321523 Closed in the default model.

19. efflux of 6-beta-carboxy-simvastatin-acid form into bile
   ATP [cytosol] + H2O [cytosol] + 6'-beta-carboxy-simvastatin-acid form [cytosol] => ADP [cytosol] + H+ [cytosol] + Pi [cytosol] + 6'-beta-carboxy-simvastatin-acid form [extracellular] Closed in the default model.

20. uptake of 6-beta-hydroxy-lovastatin by hepatocytes
   6'-beta-hydroxy-lovastatin lactone form [extracellular] <=> 6'-beta-hydroxy-lovastatin lactone form [cytosol]
   Evidence: PMID 16714062, 19785645

21. conversion of lactone form of 6-beta-hydroxy-lovastatin to acid form, EC 3.1.1.2
   H2O + 6'-beta-hydroxy-lovastatin lactone form => H+ + 6'-beta-hydroxy-lovastatin-acid form  (cytosol)
   Genes: PON3
   Evidence: PMID 7905377

22. acid catalyzed rearrangement of 6-beta-hydroxy-lovastatin-acid form
   6'-beta-hydroxy-lovastatin-acid form => 3'-hydroxy-iso-delta-4',5'-hydroxy acid form of lovastatin  (cytosol)
   Evidence: PMID 7905377

23. release of 3-hydroxy-iso-delta-4,5-hydroxy acid form of lovastatin into bile
   ATP [cytosol] + H2O [cytosol] + 3'-hydroxy-iso-delta-4',5'-hydroxy acid form of lovastatin [cytosol] => ADP [cytosol] + H+ [cytosol] + Pi [cytosol] + 3'-hydroxy-iso-delta-4',5'-hydroxy acid form of lovastatin [extracellular]
   Genes: ABCB1

24. conversion of 6-beta-hydroxy-methyl simvastatin lactone to acid form, EC 3.1.1.2
   H2O + 6'-beta-hydroxy-methyl-simvastatin-lactone form => H+ + 6'-beta-hydroxy-methyl-simvastatin-acid form  (cytosol)
   Genes: PON3
   Evidence: PMID 1976071, 9321523 Closed in the default model.

25. efflux of 6-beta-hydroxy-methyl-simvastatin-acid into bile
   ATP [cytosol] + H2O [cytosol] + 6'-beta-hydroxy-methyl-simvastatin-acid form [cytosol] => ADP [cytosol] + H+ [cytosol] + Pi [cytosol] + 6'-beta-hydroxy-methyl-simvastatin-acid form [extracellular] Closed in the default model.

26. uptake of 6-exomethylene-lovastatin by hepatocytes
   6'-exomethylene-lovastatin lactone form [extracellular] <=> 6'-exomethylene-lovastatin lactone form [cytosol]
   Evidence: PMID 16714062, 19785645

27. conversion of lactone form of 6-exomethylene-lovastatin to acid form, EC 3.1.1.2
   H2O + 6'-exomethylene-lovastatin lactone form => H+ + 6'-exomethylene-lovastatin-acid form  (cytosol)
   Genes: PON3
   Evidence: PMID 9929499, 15772423, 1929403

28. release of 6-exomethylene-lovastatin-acid form into bile
   ATP [cytosol] + H2O [cytosol] + 6'-exomethylene-lovastatin-acid form [cytosol] => ADP [cytosol] + H+ [cytosol] + Pi [cytosol] + 6'-exomethylene-lovastatin-acid form [extracellular]
   Genes: ABCB1

29. exit of 6-hydroxy-fluvastatin-glucuronide into hepatic vein for excretion in urine
   6-hydroxy-fluvastatin-glucuronide [cytosol] => 6-hydroxy-fluvastatin-glucuronide [extracellular]
   Evidence: PMID 8104114, 11368292 Closed in the default model.

30. efflux of 6-hydroxy-fluvastatin into bile for excretion into faeces
   ATP [cytosol] + H2O [cytosol] + 6-hydroxy-fluvastatin [cytosol] => ADP [cytosol] + H+ [cytosol] + Pi [cytosol] + 6-hydroxy-fluvastatin [extracellular] Closed in the default model.

31. oxidation of 3-alpha-iso-pravastatin to 7-hydroxy-3-alpha-iso-pravastatin in hepatocytes, EC 1.14.13.-
   H+ + NADPH + O2 + 3-alpha-iso-pravastatin => H2O + NADP+ + 7-hydroxy-3-alpha-iso-pravastatin  (endoplasmic reticulum)
   Genes: CYP3A4
   Evidence: PMID 9929499, 1680649, 9804052, 11192474 Closed in the default model.

32. 7HPVSitr
   7-hydroxy-3-alpha-iso-pravastatin [endoplasmic reticulum] => 7-hydroxy-3-alpha-iso-pravastatin [cytosol] Closed in the default model.

33. efflux of 7-hydroxy-3-alpha-iso-pravastatin into bile
   ATP [cytosol] + H2O [cytosol] + 7-hydroxy-3-alpha-iso-pravastatin [cytosol] => ADP [cytosol] + H+ [cytosol] + Pi [cytosol] + 7-hydroxy-3-alpha-iso-pravastatin [extracellular]
   Genes: ABCC2 or ABCB11 or ABCG2
   Evidence: PMID 16714062, 17177112 Closed in the default model.

34. exit of 7-hydroxy-3-alpha-iso-pravastatin into hepatic vein
   7-hydroxy-3-alpha-iso-pravastatin [cytosol] => 7-hydroxy-3-alpha-iso-pravastatin [extracellular]
   Evidence: PMID 1680649, 11192473, 9804052, 16714062, 18563955 Closed in the default model.

35. uptake of allopurinol by the enterocytes
   H+ [extracellular] + allopurinol [extracellular] => H+ [cytosol] + allopurinol [cytosol]
   Genes: SLC28A3
   Evidence: PMID 17655371 Closed in the default model.

36. oxidation of allopurinol to oxypurinol in hepatocytes, EC 1.17.3.2, 1.2.3.1
   H2O + O2 + allopurinol => H2O2 + oxypurinol  (cytosol)
   Genes: AOX1 or XDH
   Evidence: PMID 17655371

37. conjugation of oxypurinol to oxypurinol-1-riboside
   oxypurinol + udp-ribose => H+ + UDP + oxypurinol-1-riboside  (cytosol)
   Evidence: PMID 17655371 Closed in the default model.

38. release of oxypurinol-1-riboside into hepatic vein
   oxypurinol-1-riboside [cytosol] => oxypurinol-1-riboside [extracellular]
   Evidence: PMID 17655371 Closed in the default model.

39. conjugation of oxypurinol to oxypurinol-7-riboside
   oxypurinol + udp-ribose => H+ + UDP + oxypurinol-7-riboside  (cytosol)
   Evidence: PMID 17655371 Closed in the default model.

40. release of oxypurinol-7-riboside into hepatic vein
   oxypurinol-7-riboside [cytosol] => oxypurinol-7-riboside [extracellular]
   Evidence: PMID 17655371 Closed in the default model.

41. release of oxypurinol into portal blood
   H+ [cytosol] + oxypurinol [cytosol] <=> H+ [extracellular] + oxypurinol [extracellular]
   Evidence: PMID 17655371

42. uptake of oxypurinol by hepatocytes
   oxypurinol [extracellular] => oxypurinol [cytosol]
   Genes: SLC22A7
   Evidence: PMID 17655371 Closed in the default model.

43. uptake of allopurinol by the hepatocytes
   allopurinol [extracellular] <=> allopurinol [cytosol]
   Genes: SLC22A7
   Evidence: PMID 17655371

44. uptake of allopurinol by the enterocytes
   Na+ [extracellular] + allopurinol [extracellular] => Na+ [cytosol] + allopurinol [cytosol]
   Genes: SLC28A2 or SLC28A1 or SLC28A3
   Evidence: PMID 14625347, 17722647 Closed in the default model.

45. efflux of AM1Ac-cyclosporine into hepatic vein
   AM1Ac (cyclosporine) [cytosol] => AM1Ac (cyclosporine) [extracellular]
   Evidence: PMID 1788988, 8361996, 8595701, 3276417 Closed in the default model.

46. efflux of AM1c-glucuronide into bile
   ATP [cytosol] + H2O [cytosol] + AM1c-glucuronide (cyclosporine) [cytosol] => ADP [cytosol] + H+ [cytosol] + Pi [cytosol] + AM1c-glucuronide (cyclosporine) [extracellular]
   Evidence: PMID 8361996, 8595701, 3276417, 1788988 Closed in the default model.

47. release of S-carboxy ibuprofen glucuronide into hepatic vein
   S-carboxy ibuprofen glucuronide [cytosol] => S-carboxy ibuprofen glucuronide [extracellular]
   Evidence: PMID 9515184 Closed in the default model.

48. de-lactonization of cerivastatin-M31 to cerivastatin-M23 in hepatocytes
   H+ + H2O + SAH + cerivastatin-M31 => SAM + cerivastatin-M23  (cytosol)
   Evidence: PMID 9172950, 11950779, 15801541 Closed in the default model.

49. efflux of cerivastatin-M23 into bile
   ATP [cytosol] + H2O [cytosol] + cerivastatin-M23 [cytosol] => ADP [cytosol] + H+ [cytosol] + Pi [cytosol] + cerivastatin-M23 [extracellular]
   Genes: ABCG2 Closed in the default model.

50. exit of cerivastatin-M23 into hepatic vein
   cerivastatin-M23 [cytosol] => cerivastatin-M23 [extracellular]
   Evidence: PMID 10976657 Closed in the default model.

51. exit of deoxy-fluvastatin-dinor into hepatic vein for excretion in urine
   deoxy-fluvastatin-dinor [cytosol] => deoxy-fluvastatin-dinor [extracellular]
   Evidence: PMID 8104114, 11368292 Closed in the default model.

52. efflux of N-desisopropyl-fluvastatin into bile for excretion into faeces
   ATP [cytosol] + H2O [cytosol] + N-desisopropyl-fluvastatin [cytosol] => ADP [cytosol] + H+ [cytosol] + Pi [cytosol] + N-desisopropyl-fluvastatin [extracellular] Closed in the default model.

53. efflux of 31-O-Desmethyl,19-Hydroxy,37, 39-Epoxy-tacrolimus into bile
   ATP [cytosol] + H2O [cytosol] + 31-O-Desmethyl,19-Hydroxy,37, 39-Epoxy-tacrolimus [cytosol] => ADP [cytosol] + H+ [cytosol] + Pi [cytosol] + 31-O-Desmethyl,19-Hydroxy,37, 39-Epoxy-tacrolimus [extracellular]
   Evidence: PMID 10348790, 17965516, 12190331, 7534100 Closed in the default model.

54. exit of 31-O-Desmethyl,19-Hydroxy,37, 39-Epoxy-tacrolimus into hepatic vein
   31-O-Desmethyl,19-Hydroxy,37, 39-Epoxy-tacrolimus [cytosol] => 31-O-Desmethyl,19-Hydroxy,37, 39-Epoxy-tacrolimus [extracellular]
   Evidence: PMID 10348790, 17965516, 12190331, 7534100 Closed in the default model.

55. exit of des-isopropyl-dihydro-fluvastatin-tetranor-glucuronide into hepatic vein for excretion in urine
   des-isopropyl-dihydro-fluvastatin-tetranor-glucuronide [cytosol] => des-isopropyl-dihydro-fluvastatin-tetranor-glucuronide [extracellular]
   Evidence: PMID 8104114, 11368292 Closed in the default model.

56. exit of des-isopropyl-dihydro-fluvastatin-tetranor into hepatic vein for excretion in urine
   des-isopropyl-dihydro-fluvastatin-tetranor [cytosol] => des-isopropyl-dihydro-fluvastatin-tetranor [extracellular]
   Evidence: PMID 8104114, 11368292 Closed in the default model.

57. efflux of glucuronide-conjugate of 3-methoxy-acetaminophen into hepatic vein
   ATP [cytosol] + H2O [cytosol] + glucuronide-conjugate of 3-methoxy-acetaminophen [cytosol] => ADP [cytosol] + H+ [cytosol] + Pi [cytosol] + glucuronide-conjugate of 3-methoxy-acetaminophen [extracellular]
   Evidence: PMID 1026559, 11215692 Closed in the default model.

58. efflux of glucuronide-thiomethyl-acetaminophen conjugate into hepatic vein
   ATP [cytosol] + H2O [cytosol] + glucuronide-thiomethyl-acetaminophen conjugate [cytosol] => ADP [cytosol] + H+ [cytosol] + Pi [cytosol] + glucuronide-thiomethyl-acetaminophen conjugate [extracellular]
   Evidence: PMID 1026559, 11215692 Closed in the default model.

59. uptake of ibuprofen-R into hepatocytes
   urate [cytosol] + ibuprofen-R [extracellular] => urate [extracellular] + ibuprofen-R [cytosol]
   Evidence: PMID 9918568, 21389119, 10462545, 18309312, 12883891 Closed in the default model.

60. thioesterification of ibuprofen_R in hepatocytes, EC 6.2.1.3
   ATP + CoA + ibuprofen-R => AMP + PPi + ibuprofen-CoA-R form  (cytosol)
   Genes: ACSL1
   Evidence: PMID 10725307, 1859831, 8381432, 18988084

61. chiral conversion of R to S form of iburpofen in hepatocytes, EC 5.1.99.4
   ibuprofen-CoA-R form <=> ibuprofen-CoA-S form  (cytosol)
   Genes: AMACR
   Evidence: PMID 8381432, 19949916

62. hydrolysis of ibuprofen-CoA in hepatocytes, EC 3.1.2.2, 3.1.2.27, 3.1.2.-
   H2O + ibuprofen-CoA-S form => CoA + H+ + ibuprofen-S  (cytosol)
   Genes: ACOT8 or ACOT2 or ACOT11 or ACOT4
   Evidence: PMID 9299485 Closed in the default model.

63. biliary excretion of ibuprofen from hepatocytes
   ATP [cytosol] + H2O [cytosol] + ibuprofen-S [cytosol] => ADP [cytosol] + H+ [cytosol] + Pi [cytosol] + ibuprofen-S [extracellular]
   Evidence: PMID 20032540 Closed in the default model.

64. uptake of ibuprofen-S into hepatocytes
   urate [cytosol] + ibuprofen-S [extracellular] => urate [extracellular] + ibuprofen-S [cytosol]
   Evidence: PMID 9918568, 21389119, 10462545, 18309312, 12883891 Closed in the default model.

65. IBUP_Sitr
   ibuprofen-S [cytosol] => ibuprofen-S [endoplasmic reticulum] Closed in the default model.

66. glucuronidation of ibuprofen in hepatocytes, EC 2.4.1.17
   UDP-glucuronate + ibuprofen-S => UDP + ibuprofen acyl glucuronide  (endoplasmic reticulum)
   Genes: UGT2B7 or UGT1A9 or UGT1A3
   Evidence: PMID 21862693, 11154740, 10836148, 20926620 Closed in the default model.

67. IBUPGLUCitr
   ibuprofen acyl glucuronide [endoplasmic reticulum] => ibuprofen acyl glucuronide [cytosol] Closed in the default model.

68. release of iboprofen acyl glucuronides into the portal blood
   ATP [cytosol] + H2O [cytosol] + ibuprofen acyl glucuronide [cytosol] => ADP [cytosol] + H+ [cytosol] + Pi [cytosol] + ibuprofen acyl glucuronide [extracellular]
   Evidence: PMID 19889793 Closed in the default model.

69. uptake of ibuprofen acyl glucuronide into hepatocytes
   ibuprofen acyl glucuronide [extracellular] => ibuprofen acyl glucuronide [cytosol] Closed in the default model.

70. oxidation of S-ibuprofen to 1-hydroxy ibuprofen, EC 1.14.13.-
   H+ + NADPH + O2 + ibuprofen-S => H2O + NADP+ + 1-hydroxy S-ibuprofen  (endoplasmic reticulum)
   Genes: CYP2C9
   Evidence: PMID 12296989 Closed in the default model.

71. glucuronidation of 1-hydroxy ibuprofen, EC 2.4.1.17
   UDP-glucuronate + 1-hydroxy S-ibuprofen => UDP + 1-hydroxy S-ibuprofen-glucuronide  (endoplasmic reticulum)
   Genes: UGT2B7 or UGT1A9 or UGT1A3
   Evidence: PMID 9515184 Closed in the default model.

72. 1HIBUPGLUitr
   1-hydroxy S-ibuprofen-glucuronide [endoplasmic reticulum] => 1-hydroxy S-ibuprofen-glucuronide [cytosol] Closed in the default model.

73. release of 1-hydroxy S-ibuprofen-glucuronide into hepatic vein
   1-hydroxy S-ibuprofen-glucuronide [cytosol] => 1-hydroxy S-ibuprofen-glucuronide [extracellular]
   Evidence: PMID 9515184 Closed in the default model.

74. 1HIBUP_Sitr
   1-hydroxy S-ibuprofen [endoplasmic reticulum] => 1-hydroxy S-ibuprofen [cytosol] Closed in the default model.

75. release of 1-hydroxy-ibuprofen into hepatic vein
   1-hydroxy S-ibuprofen [cytosol] => 1-hydroxy S-ibuprofen [extracellular]
   Evidence: PMID 9515184 Closed in the default model.

76. oxidation of S-ibuprofen to 2-hydroxy-ibuprofen in heaptocytes, EC 1.14.13.-, 1.14.14.1
   H+ + NADPH + O2 + ibuprofen-S => H2O + NADP+ + 2-hydroxy-S-ibuprofen  (endoplasmic reticulum)
   Genes: CYP2C9 or CYP2C8 or CYP3A4 or CYP2C19
   Evidence: PMID 9296349, 12296989, 18787056 Closed in the default model.

77. glucuronidation of S-2-hydroxy ibuprofen, EC 2.4.1.17
   UDP-glucuronate + 2-hydroxy-S-ibuprofen => UDP + 2-hydroxy S-ibuprofen-glucuronide  (endoplasmic reticulum)
   Genes: UGT2B7 or UGT1A9 or UGT1A3
   Evidence: PMID 9515184 Closed in the default model.

78. 2HIBUPGLUC_Sitr
   2-hydroxy S-ibuprofen-glucuronide [endoplasmic reticulum] => 2-hydroxy S-ibuprofen-glucuronide [cytosol] Closed in the default model.

79. release of 2-hydroxy S-ibuprofen-glucuronide into hepatic vein
   2-hydroxy S-ibuprofen-glucuronide [cytosol] => 2-hydroxy S-ibuprofen-glucuronide [extracellular]
   Evidence: PMID 9515184 Closed in the default model.

80. 2HIBUP_Sitr
   2-hydroxy-S-ibuprofen [endoplasmic reticulum] => 2-hydroxy-S-ibuprofen [cytosol] Closed in the default model.

81. release of S-2-hydroxy-ibuprofen into hepatic vein
   2-hydroxy-S-ibuprofen [cytosol] => 2-hydroxy-S-ibuprofen [extracellular]
   Evidence: PMID 9515184 Closed in the default model.

82. oxidation of S-ibuprofen to 3-hydroxy-ibuprofen in heaptocytes, EC 1.14.13.-, 1.14.14.1
   H+ + NADPH + O2 + ibuprofen-S => H2O + NADP+ + 3-hydroxy S-ibuprofen  (endoplasmic reticulum)
   Genes: CYP2C9 or CYP2C8 or CYP3A4 or CYP2C19
   Evidence: PMID 9296349, 18787056 Closed in the default model.

83. glucuronidation of S-3-hydroxy ibuprofen, EC 2.4.1.17
   UDP-glucuronate + 3-hydroxy S-ibuprofen => UDP + 3-hydroxy S-ibuprofen-glucuronide  (endoplasmic reticulum)
   Genes: UGT2B7 or UGT1A9 or UGT1A3
   Evidence: PMID 9515184 Closed in the default model.

84. 3HIBUPGLUC_Sitr
   3-hydroxy S-ibuprofen-glucuronide [endoplasmic reticulum] => 3-hydroxy S-ibuprofen-glucuronide [cytosol] Closed in the default model.

85. release of 3-hydroxy S-ibuprofen-glucuronide into hepatic vein
   3-hydroxy S-ibuprofen-glucuronide [cytosol] => 3-hydroxy S-ibuprofen-glucuronide [extracellular]
   Evidence: PMID 9515184 Closed in the default model.

86. 3HIBUP_Sitr
   3-hydroxy S-ibuprofen [endoplasmic reticulum] => 3-hydroxy S-ibuprofen [cytosol] Closed in the default model.

87. release of S-3-hydroxy-ibuprofen into hepatic vein
   3-hydroxy S-ibuprofen [cytosol] => 3-hydroxy S-ibuprofen [extracellular]
   Evidence: PMID 9515184 Closed in the default model.

88. oxidation of S-3-hydroxy ibuprofen to S-carboxy ibuprofen, EC 1.14.13.-
   O2 + 3-hydroxy S-ibuprofen => H+ + H2O + S-carboxy ibuprofen  (cytosol)
   Genes: CYP2C9
   Evidence: PMID 9515184, 12296989, 9296349 Closed in the default model.

89. release of S-carboxy ibuprofen into hepatic vein
   S-carboxy ibuprofen [cytosol] => S-carboxy ibuprofen [extracellular]
   Evidence: PMID 9515184 Closed in the default model.

90. CARIBUP_Sitr
   S-carboxy ibuprofen [cytosol] => S-carboxy ibuprofen [endoplasmic reticulum] Closed in the default model.

91. glucuronidation of S-carboxy ibuprofen, EC 2.4.1.17
   UDP-glucuronate + S-carboxy ibuprofen => UDP + S-carboxy ibuprofen glucuronide  (endoplasmic reticulum)
   Genes: UGT2B7 or UGT1A9 or UGT1A3
   Evidence: PMID 9515184 Closed in the default model.

92. passive diffusion of ibuprofen_S
   ibuprofen-S [extracellular] => ibuprofen-S [cytosol]
   Evidence: PMID 20726987 Closed in the default model.

93. taurine conjugation of S-ibuprofen
   taurine + ibuprofen-CoA-S form => CoA + H+ + taurine conjugate of S-ibuprofen  (cytosol)

94. release of taurine conjugate of S-ibuprofen into hepatic vein
   taurine conjugate of S-ibuprofen [cytosol] <=> taurine conjugate of S-ibuprofen [extracellular]
   Evidence: PMID 9515184

95. passive diffusion of ibuprofen_R
   ibuprofen-R [extracellular] <=> ibuprofen-R [cytosol]
   Evidence: PMID 20726987

96. IBUP_Ritr
   ibuprofen-R [cytosol] => ibuprofen-R [endoplasmic reticulum] Closed in the default model.

97. oxidation of R-ibuprofen to 2-hydroxy-ibuprofen in heaptocytes, EC 1.14.13.-, 1.14.14.1
   H+ + NADPH + O2 + ibuprofen-R => H2O + NADP+ + 2-hydroxy-R-ibuprofen  (endoplasmic reticulum)
   Genes: CYP2C9 or CYP2C8 or CYP3A4 or CYP2C19
   Evidence: PMID 9296349, 18787056 Closed in the default model.

98. 2HIBUP_Ritr
   2-hydroxy-R-ibuprofen [endoplasmic reticulum] => 2-hydroxy-R-ibuprofen [cytosol] Closed in the default model.

99. release of R-2-hydroxy-ibuprofen into hepatic vein
   2-hydroxy-R-ibuprofen [cytosol] => 2-hydroxy-R-ibuprofen [extracellular]
   Evidence: PMID 9515184 Closed in the default model.

100. oxidation of R-ibuprofen to 3-hydroxy-ibuprofen in heaptocytes, EC 1.14.13.-, 1.14.14.1
   H+ + NADPH + O2 + ibuprofen-R => H2O + NADP+ + 3-hydroxy R-ibuprofen  (endoplasmic reticulum)
   Genes: CYP2C9 or CYP2C8 or CYP3A4 or CYP2C19
   Evidence: PMID 9296349, 18787056 Closed in the default model.

101. 3HIBUP_Ritr
   3-hydroxy R-ibuprofen [endoplasmic reticulum] => 3-hydroxy R-ibuprofen [cytosol] Closed in the default model.

102. release of R-3-hydroxy-ibuprofen into hepatic vein
   3-hydroxy R-ibuprofen [cytosol] => 3-hydroxy R-ibuprofen [extracellular]
   Evidence: PMID 9515184 Closed in the default model.

103. oxidation of R-3-hydroxy ibuprofen to R-carboxy ibuprofen, EC 1.14.13.-
   O2 + 3-hydroxy R-ibuprofen => H+ + H2O + R-carboxy ibuprofen  (cytosol)
   Genes: CYP2C9
   Evidence: PMID 9515184, 12296989, 9296349 Closed in the default model.

104. release of R-carboxy ibuprofen into hepatic vein
   R-carboxy ibuprofen [cytosol] => R-carboxy ibuprofen [extracellular]
   Evidence: PMID 9515184 Closed in the default model.

105. uptake of Losartan-E3174 into hepatocytes via diffusion
   Losartan-E3174/ losartan-M6 [extracellular] => Losartan-E3174/ losartan-M6 [cytosol]
   Evidence: PMID 16029066 Closed in the default model.

106. efflux of Losartan-N1-glucuronide into hepatic vein
   Losartan-N1-glucuronide [cytosol] => Losartan-N1-glucuronide [extracellular]
   Evidence: PMID 9918907, 16029066, 9518174, 1352222 Closed in the default model.

107. efflux of Losartan-M1 into hepatic vein
   Losartan-M1 [cytosol] => Losartan-M1 [extracellular]
   Evidence: PMID 9918907, 16029066, 9518174, 1352222 Closed in the default model.

108. efflux of Losartan-M2 into hepatic vein
   Losartan-M2 [cytosol] => Losartan-M2 [extracellular]
   Evidence: PMID 9918907, 16029066, 9518174, 1352222 Closed in the default model.

109. efflux of Losartan-M4 (glucuronide derivative) into hepatic vein
   Losartan-M4 (glucuronide derivative) [cytosol] => Losartan-M4 (glucuronide derivative) [extracellular]
   Evidence: PMID 9918907, 16029066, 9518174, 1352222 Closed in the default model.

110. efflux of Losartan-M5 into hepatic vein
   Losartan-M5 [cytosol] => Losartan-M5 [extracellular]
   Evidence: PMID 9918907, 16029066, 9518174, 1352222 Closed in the default model.

111. uptake of Losartan-N2-glucuronide / Losartan-M7 into hepatocytes via diffusion
   Losartan-N2-glucuronide / Losartan-M7 [extracellular] => Losartan-N2-glucuronide / Losartan-M7 [cytosol]
   Evidence: PMID 16029066 Closed in the default model.

112. efflux of N-desmethyl-rosuvastatin into bile
   ATP [cytosol] + H2O [cytosol] + N-desmethyl-rosuvastatin [cytosol] => ADP [cytosol] + H+ [cytosol] + Pi [cytosol] + N-desmethyl-rosuvastatin [extracellular]
   Genes: ABCG2 Closed in the default model.

113. oxidation of nifepine to nitropyridine metabolite in hepatocytes
   NADP+ + nifedipine => H+ + NADPH + Nitropyridine metabolite of nifedipine  (cytosol)
   Evidence: PMID 3203042, 12814972, 3609112
   MetaNetX MNXR159779 Closed in the default model.

114. exit of nitropyridine metabolite of nifedipine into portal vein
   Nitropyridine metabolite of nifedipine [cytosol] => Nitropyridine metabolite of nifedipine [extracellular]
   Evidence: PMID 3203042 Closed in the default model.

115. NFDNPYitr
   Nitropyridine metabolite of nifedipine [cytosol] => Nitropyridine metabolite of nifedipine [endoplasmic reticulum] Closed in the default model.

116. demethylation of nitropyridine metabolite of nifedipine in hepatocytes
   SAH + Nitropyridine metabolite of nifedipine => SAM + acid metabolite of nifedipine  (endoplasmic reticulum)
   Evidence: PMID 3203042, 12814972, 3609112 Closed in the default model.

117. oxidation of acid metabolite of nifedipine in hepatocytes, EC 1.14.13.-, 1.14.14.1
   H+ + NADPH + O2 + acid metabolite of nifedipine => H2O + NADP+ + hydroxy metabolite of nifedipine  (endoplasmic reticulum)
   Genes: CYP3A5 or CYP3A4
   Evidence: PMID 3203042, 12814972, 3609112 Closed in the default model.

118. NFDOHitr
   hydroxy metabolite of nifedipine [endoplasmic reticulum] => hydroxy metabolite of nifedipine [cytosol] Closed in the default model.

119. lactonization of hydroxy metabolite of nifedipine in hepatocytes
   H+ + hydroxy metabolite of nifedipine => H2O + lactone form of nifedipine  (cytosol)
   Evidence: PMID 3203042, 12814972, 3609112 Closed in the default model.

120. exit of lactone form of nifedipine into portal vein
   lactone form of nifedipine [cytosol] => lactone form of nifedipine [extracellular]
   Evidence: PMID 3203042 Closed in the default model.

121. exit of hydroxy metabolite of nifedipine into portal vein
   hydroxy metabolite of nifedipine [cytosol] => hydroxy metabolite of nifedipine [extracellular]
   Evidence: PMID 3203042 Closed in the default model.

122. NFDACitr
   acid metabolite of nifedipine [endoplasmic reticulum] => acid metabolite of nifedipine [cytosol] Closed in the default model.

123. exit of acid metabolite of nifedipine into portal vein
   acid metabolite of nifedipine [cytosol] => acid metabolite of nifedipine [extracellular]
   Evidence: PMID 3203042 Closed in the default model.

124. efflux of pitavastatin-M3 into bile
   ATP [cytosol] + H2O [cytosol] + pitavastatin-M3 [cytosol] => ADP [cytosol] + H+ [cytosol] + Pi [cytosol] + pitavastatin-M3 [extracellular]
   Genes: ABCG2 Closed in the default model.

125. efflux of rosuvastatin-5S-lactone into bile
   ATP [cytosol] + H2O [cytosol] + rosuvastatin-5S-lactone [cytosol] => ADP [cytosol] + H+ [cytosol] + Pi [cytosol] + rosuvastatin-5S-lactone [extracellular]
   Genes: ABCG2 Closed in the default model.

126. conversion of lactone to open acid form of rosuvastatin, EC 3.1.1.81
   2 H2O + rosuvastatin-5S-lactone => 2 H+ + rosuvastatin  (cytosol)
   Genes: PON3
   Evidence: PMID 14693307, 11256847, 22108655, 11950779, 15801541 Closed in the default model.

127. efflux of rosuvastatin by BCRP from the enterocytes into lumen
   ATP [cytosol] + H2O [cytosol] + rosuvastatin [cytosol] => ADP [cytosol] + H+ [cytosol] + Pi [cytosol] + rosuvastatin [extracellular]
   Genes: ABCG2 Closed in the default model.

128. exit of rosuvastatin into hepatic vein
   rosuvastatin [cytosol] <=> rosuvastatin [extracellular]
   Evidence: PMID 11256847, 14693307

129. uptake of rosuvastatin by enterocytes
   HCO3- [cytosol] + rosuvastatin [extracellular] <=> HCO3- [extracellular] + rosuvastatin [cytosol]
   Genes: SLCO1A2 or SLCO2B1

130. uptake of 2-hydroxy-atorvastatin-acid into hepatocytes
   HCO3- [cytosol] + 2-hydroxy-atorvastatin-acid / ortho-hydroxy-atorvastatin acid [extracellular] <=> HCO3- [extracellular] + 2-hydroxy-atorvastatin-acid / ortho-hydroxy-atorvastatin acid [cytosol]
   Genes: SLCO1B1 or SLCO2B1

131. uptake of 2-hydroxy-atorvastatin-lactone into hepatocytes
   HCO3- [cytosol] + 2-hydroxy-atorvastatin-lactone / ortho-hydroxy-atorvastatin lactone [extracellular] <=> HCO3- [extracellular] + 2-hydroxy-atorvastatin-lactone / ortho-hydroxy-atorvastatin lactone [cytosol]
   Genes: SLCO1B1 or SLCO2B1

132. uptake of 3-alpha-5-beta-dihydroxy pravastatin by hepatocytes
   HCO3- [cytosol] + 3'-alpha,5'beta-dihydroxy-pravastatin / 3'-alpha5'beta6'beta-trihydroxy pravastatin [extracellular] <=> HCO3- [extracellular] + 3'-alpha,5'beta-dihydroxy-pravastatin / 3'-alpha5'beta6'beta-trihydroxy pravastatin [cytosol]
   Genes: SLCO1B1 or SLCO2B1
   Evidence: PMID 17177112

133. uptake of 3-hydroxy pravastatin by hepatocytes
   HCO3- [cytosol] + 3'-S-hydroxy-pravastatin [extracellular] <=> HCO3- [extracellular] + 3'-S-hydroxy-pravastatin [cytosol]
   Genes: SLCO1B1 or SLCO2B1
   Evidence: PMID 17177112

134. uptake of 3-alpha-iso-pravastatin by hepatocytes
   HCO3- [cytosol] + 3-alpha-iso-pravastatin [extracellular] <=> HCO3- [extracellular] + 3-alpha-iso-pravastatin [cytosol]
   Genes: SLCO1B1 or SLCO2B1
   Evidence: PMID 17177112

135. uptake of 4-hydroxy-atorvastatin-acid into hepatocytes
   HCO3- [cytosol] + 4-hydroxy-atorvastatin-acid / para-hydroxy-atorvastatin acid [extracellular] <=> HCO3- [extracellular] + 4-hydroxy-atorvastatin-acid / para-hydroxy-atorvastatin acid [cytosol]
   Genes: SLCO1B1 or SLCO2B1

136. uptake of 4-hydroxy-atorvastatin-lactone into hepatocytes
   HCO3- [cytosol] + 4-hydroxy-atorvastatin-lactone / para-hydroxy-atorvastatin lactone [extracellular] <=> HCO3- [extracellular] + 4-hydroxy-atorvastatin-lactone / para-hydroxy-atorvastatin lactone [cytosol]
   Genes: SLCO1B1 or SLCO2B1

137. uptake of 6-epi-pravastatin by hepatocytes
   HCO3- [cytosol] + 6-epipravastatin [extracellular] <=> HCO3- [extracellular] + 6-epipravastatin [cytosol]
   Genes: SLCO1B1 or SLCO2B1
   Evidence: PMID 17177112

138. uptake of atorvastatin by enterocytes
   HCO3- [cytosol] + atorvastatin-acid [extracellular] <=> HCO3- [extracellular] + atorvastatin-acid [cytosol]
   Genes: SLCO2B1

139. uptake of atorvastatin-lactone into hepatocytes
   HCO3- [cytosol] + atorvastatin-lactone [extracellular] <=> HCO3- [extracellular] + atorvastatin-lactone [cytosol]
   Genes: SLCO1B1 or SLCO2B1

140. uptake of fluvastatin by enterocytes
   HCO3- [cytosol] + fluvastatin [extracellular] <=> HCO3- [extracellular] + fluvastatin [cytosol]
   Genes: SLCO2B1

141. uptake of pitavastatin by enterocytes
   HCO3- [cytosol] + pitavastatin [extracellular] <=> HCO3- [extracellular] + pitavastatin [cytosol]
   Genes: SLCO1A2 or SLCO2B1

142. uptake of pravastatin by enterocytes
   HCO3- [cytosol] + pravastatin [extracellular] <=> HCO3- [extracellular] + pravastatin [cytosol]
   Genes: SLCO2B1
   Evidence: PMID 12724351

143. uptake of simvastatin by hepatocytes
   HCO3- [cytosol] + simvastatin lactone form [extracellular] <=> HCO3- [extracellular] + simvastatin lactone form [cytosol]
   Genes: SLCO1B1
   Evidence: PMID 21245207, 19785645, 21942630

Subsystem: Drug metabolism